Cardiolipin Biosynthesis CL(16:0/18:2(9Z,11Z)/20:4(5Z,8Z,11Z,14Z)/16:1(9Z)) (SMP0206409)

Organism: Homo sapiens
Category: Metabolic

Summary:
Cardiolipin (CL) is an important component of the inner mitochondrial membrane where it constitutes about 20% of the total lipid composition. It is essential for the optimal function of numerous enzymes that are involved in mitochondrial energy metabolism (Wikipedia). Cardiolipin biosynthesis occurs mainly in the mitochondria, but there also exists an alternative synthesis route for CDP-diacylglycerol that takes place in the endoplasmic reticulum. This second route may supplement this pathway. All membrane-localized enzymes are coloured dark green in the image. First, dihydroxyacetone phosphate (or glycerone phosphate) from glycolysis is used by the cytosolic enzyme glycerol-3-phosphate dehydrogenase [NAD(+)] to synthesize sn-glycerol 3-phosphate. Second, the mitochondrial outer membrane enzyme glycerol-3-phosphate acyltransferase esterifies an acyl-group to the sn-1 position of sn-glycerol 3-phosphate to form 1-acyl-sn-glycerol 3-phosphate (lysophosphatidic acid or LPA). Third, the enzyme 1-acyl-sn-glycerol-3-phosphate acyltransferase converts LPA into phosphatidic acid (PA or 1,2-diacyl-sn-glycerol 3-phosphate) by esterifying an acyl-group to the sn-2 position of the glycerol backbone. PA is then transferred to the inner mitochondrial membrane to continue cardiolipin synthesis. Fourth, magnesium-dependent phosphatidate cytidylyltransferase catalyzes the conversion of PA into CDP-diacylglycerol. Fifth, CDP-diacylglycerol--glycerol-3-phosphate 3-phosphatidyltransferase synthesizes phosphatidylglycerophosphate (PGP). Sixth, phosphatidylglycerophosphatase and protein-tyrosine phosphatase dephosphorylates PGP to form phosphatidylglycerol (PG). Last, cardiolipin synthase catalyzes the synthesis of cardiolipin by transferring a phosphatidyl group from a second CDP-diacylglycerol to PG. It requires a divalent metal cation cofactor.

Reactions among these elements:
1. Dihydroxyacetone phosphate + NADH => Glycerol 3-phosphate + NAD; enzyme: Glycerol-3-phosphate dehydrogenase [NAD(+)], cytoplasmic (GPD1)

Proteins:
Glycerol-3-phosphate dehydrogenase [NAD(+)], cytoplasmic (GPD1, P21695); 1-Acyl-sn-glycerol-3-phosphate acyltransferase epsilon (AGPAT5, Q9NUQ2); Phosphatidate cytidylyltransferase 2 (CDS2, O95674); CDP-diacylglycerol--glycerol-3-phosphate 3-phosphatidyltransferase, mitochondrial (PGS1, Q32NB8); Phosphatidylglycerophosphatase and protein-tyrosine phosphatase 1 (PTPMT1, Q8WUK0); Cardiolipin synthase (CRLS1, Q9UJA2); Glycerol-3-phosphate acyltransferase

Genes in the diagram:
GPAM

Metabolites:
(9Z,11Z)-Octadecadienoyl-CoA; CDP-DG(20:4(5Z,8Z,11Z,14Z)/16:1(9Z)); Coenzyme A; Cytidine monophosphate; Cytidine triphosphate; Dihydroxyacetone phosphate; Glycerol 3-phosphate; Hydrogen Ion; LysoPA(16:0/0:0); NAD; NADH; PG(16:0/16:0); Phosphate; Pyrophosphate; Water

References:
PMID 16678169, PMID 21173190, PMID 22409430, PMID 18238778, PMID 24549054, PMID 7772607, PMID 14702039, PMID 17974005